Metabolic pathways - Pantoea alhagi (part 2 of 9)
KEGG pathway palh01100
Organism: Pantoea alhagi (Prokaryotes > Bacteria > Enterobacteria > Pantoea)
Derived from the reference map by orthology, which does not show that the pathway is active here.

De novo purine biosynthesis, PRPP + glutamine => IMP (module M00048, complete in this genome):
Step 10: 1-(5'-Phosphoribosyl)-5-amino-4-imidazolecarboxamide <=> 1-(5'-Phosphoribosyl)-5-formamido-4-imidazolecarboxamide. 10-Formyltetrahydrofolate + 1-(5'-Phosphoribosyl)-5-amino-4-imidazolecarboxamide <=> Tetrahydrofolate + 1-(5'-Phosphoribosyl)-5-formamido-4-imidazolecarboxamide (R04560, EC 2.1.2.3). Catalysed by phosphoribosylaminoimidazolecarboxamide formyltransferase / IMP cyclohydrolase: B1H58_09085.
Step 11: 1-(5'-Phosphoribosyl)-5-formamido-4-imidazolecarboxamide <=> IMP. IMP + H2O <=> 1-(5'-Phosphoribosyl)-5-formamido-4-imidazolecarboxamide (R01127, EC 3.5.4.10). Catalysed by phosphoribosylaminoimidazolecarboxamide formyltransferase / IMP cyclohydrolase: B1H58_09085.

Pentose phosphate pathway (Pentose phosphate cycle) (module M00004, complete in this genome):
Step 1: beta-D-Glucose 6-phosphate <=> D-Glucono-1,5-lactone 6-phosphate. beta-D-Glucose 6-phosphate + NADP+ <=> D-Glucono-1,5-lactone 6-phosphate + NADPH + H+ (R02736, EC 1.1.1.363, 1.1.1.49). Catalysed by glucose-6-phosphate 1-dehydrogenase: B1H58_16105. Alternatively: beta-D-Glucose 6-phosphate + NAD+ <=> D-Glucono-1,5-lactone 6-phosphate + NADH + H+ (R10907, EC 1.1.1.363). Catalysed by glucose-6-phosphate 1-dehydrogenase: B1H58_16105.
Step 2: D-Glucono-1,5-lactone 6-phosphate <=> 6-Phospho-D-gluconate. D-Glucono-1,5-lactone 6-phosphate + H2O <=> 6-Phospho-D-gluconate (R02035, EC 3.1.1.31). Catalysed by 6-phosphogluconolactonase: B1H58_00885.
Step 3: 6-Phospho-D-gluconate <=> D-Ribulose 5-phosphate. 6-Phospho-D-gluconate + NADP+ <=> D-Ribulose 5-phosphate + CO2 + NADPH + H+ (R01528, EC 1.1.1.44). Catalysed by 6-phosphogluconate dehydrogenase: B1H58_14600. Alternatively: 6-Phospho-D-gluconate + NAD+ <=> D-Ribulose 5-phosphate + CO2 + NADH + H+ (R10221, EC 1.1.1.343). Catalysed by 6-phosphogluconate dehydrogenase: B1H58_14600.
Step 4: D-Ribulose 5-phosphate <=> D-Xylulose 5-phosphate (R01529, EC 5.1.3.1). Catalysed by ribulose-phosphate 3-epimerase: B1H58_05885.
Step 5: From the product of step 3: D-Ribulose 5-phosphate <=> D-Ribose 5-phosphate. D-Ribose 5-phosphate <=> D-Ribulose 5-phosphate (R01056, EC 5.3.1.6). Catalysed by ribose 5-phosphate isomerase A: B1H58_11020.
Step 6: D-Ribose 5-phosphate + D-Xylulose 5-phosphate <=> Sedoheptulose 7-phosphate + D-Glyceraldehyde 3-phosphate. Sedoheptulose 7-phosphate + D-Glyceraldehyde 3-phosphate <=> D-Ribose 5-phosphate + D-Xylulose 5-phosphate (R01641, EC 2.2.1.1). Catalysed by transketolase: B1H58_10975, B1H58_12950, B1H58_13590, B1H58_13595, B1H58_14325, B1H58_14330.
Step 7: Sedoheptulose 7-phosphate + D-Glyceraldehyde 3-phosphate <=> D-Erythrose 4-phosphate + D-Fructose 6-phosphate (R08575, EC 2.2.1.2). Catalysed by transaldolase: B1H58_03810, B1H58_12955.
Step 8: D-Erythrose 4-phosphate + D-Xylulose 5-phosphate <=> D-Fructose 6-phosphate + D-Glyceraldehyde 3-phosphate. D-Fructose 6-phosphate + D-Glyceraldehyde 3-phosphate <=> D-Erythrose 4-phosphate + D-Xylulose 5-phosphate (R01067, EC 2.2.1.1). Catalysed by transketolase: B1H58_10975, B1H58_12950, B1H58_13590, B1H58_13595, B1H58_14325, B1H58_14330.
Step 9: D-Fructose 6-phosphate <=> alpha-D-Glucose 6-phosphate. alpha-D-Glucose 6-phosphate <=> D-Fructose 6-phosphate (R13199, EC 5.3.1.9). Catalysed by glucose-6-phosphate isomerase: B1H58_09145.
Step 10: alpha-D-Glucose 6-phosphate <=> beta-D-Glucose 6-phosphate (R02739, EC 5.1.3.15, 5.3.1.9). Catalysed by glucose-6-phosphate 1-epimerase: B1H58_16625; glucose-6-phosphate isomerase: B1H58_09145.

Valine/isoleucine biosynthesis, pyruvate => valine / 2-oxobutanoate => isoleucine (module M00019, complete in this genome):
Step 1: Pyruvate <=> (S)-2-Acetolactate. (S)-2-Acetolactate + CO2 <=> 2 Pyruvate (R00226, EC 2.2.1.6). Catalysed by acetolactate synthase I/II/III large subunit: B1H58_03585, B1H58_07750, B1H58_08450; acetolactate synthase I/III small subunit: B1H58_03580; acetolactate synthase II small subunit: B1H58_08455.
Step 2: (S)-2-Acetolactate <=> 3-Hydroxy-3-methyl-2-oxobutanoic acid (R05071, EC 1.1.1.86). Catalysed by ketol-acid reductoisomerase: B1H58_08480.
Step 3: 3-Hydroxy-3-methyl-2-oxobutanoic acid => (R)-2,3-Dihydroxy-3-methylbutanoate. (R)-2,3-Dihydroxy-3-methylbutanoate + NADP+ <=> 3-Hydroxy-3-methyl-2-oxobutanoic acid + NADPH + H+ (R04440, EC 1.1.1.86). Catalysed by ketol-acid reductoisomerase: B1H58_08480.
  Alternative to steps 2-3: (S)-2-Acetolactate => (R)-2,3-Dihydroxy-3-methylbutanoate. (R)-2,3-Dihydroxy-3-methylbutanoate + NADP+ <=> (S)-2-Acetolactate + NADPH + H+ (R04439, EC 1.1.1.86). Catalysed by ketol-acid reductoisomerase: B1H58_08480.
Step 4: (R)-2,3-Dihydroxy-3-methylbutanoate <=> 3-Methyl-2-oxobutanoic acid. (R)-2,3-Dihydroxy-3-methylbutanoate <=> 3-Methyl-2-oxobutanoic acid + H2O (R04441, EC 4.2.1.9). Catalysed by dihydroxy-acid dehydratase: B1H58_08465.
Step 5: 3-Methyl-2-oxobutanoic acid <=> L-Valine. L-Valine + 2-Oxoglutarate <=> 3-Methyl-2-oxobutanoic acid + L-Glutamate (R01214, EC 2.6.1.42). Catalysed by branched-chain amino acid aminotransferase: B1H58_08460.
Step 6: New starting compound: 2-Oxobutanoate <=> (S)-2-Aceto-2-hydroxybutanoate. Pyruvate + 2-Oxobutanoate <=> (S)-2-Aceto-2-hydroxybutanoate + CO2 (R08648, EC 2.2.1.6). Catalysed by acetolactate synthase I/II/III large subunit: B1H58_03585, B1H58_07750, B1H58_08450; acetolactate synthase I/III small subunit: B1H58_03580; acetolactate synthase II small subunit: B1H58_08455.
Step 7: (S)-2-Aceto-2-hydroxybutanoate <=> (R)-3-Hydroxy-3-methyl-2-oxopentanoate (R05069, EC 1.1.1.86). Catalysed by ketol-acid reductoisomerase: B1H58_08480.
Step 8: (R)-3-Hydroxy-3-methyl-2-oxopentanoate => (R)-2,3-Dihydroxy-3-methylpentanoate. (R)-2,3-Dihydroxy-3-methylpentanoate + NADP+ <=> (R)-3-Hydroxy-3-methyl-2-oxopentanoate + NADPH + H+ (R05068, EC 1.1.1.86). Catalysed by ketol-acid reductoisomerase: B1H58_08480.
Step 9: (R)-2,3-Dihydroxy-3-methylpentanoate <=> (S)-3-Methyl-2-oxopentanoic acid. (R)-2,3-Dihydroxy-3-methylpentanoate <=> (S)-3-Methyl-2-oxopentanoic acid + H2O (R05070, EC 4.2.1.9). Catalysed by dihydroxy-acid dehydratase: B1H58_08465.
Step 10: (S)-3-Methyl-2-oxopentanoic acid <=> L-Isoleucine. L-Isoleucine + 2-Oxoglutarate <=> (S)-3-Methyl-2-oxopentanoic acid + L-Glutamate (R02199, EC 2.6.1.42). Catalysed by branched-chain amino acid aminotransferase: B1H58_08460.

Methionine salvage pathway (module M00034, complete in this genome):
Step 1: L-Methionine <=> S-Adenosyl-L-methionine. Orthophosphate + Diphosphate + S-Adenosyl-L-methionine <=> ATP + L-Methionine + H2O (R00177, EC 2.5.1.6). Catalysed by S-adenosylmethionine synthetase: B1H58_10955.
Step 2: S-Adenosyl-L-methionine <=> S-Adenosylmethioninamine. S-Adenosyl-L-methionine + H+ <=> S-Adenosylmethioninamine + CO2 (R00178, EC 4.1.1.50). Catalysed by S-adenosylmethionine decarboxylase: B1H58_03275.
Step 3: S-Adenosylmethioninamine <=> 5'-Methylthioadenosine. S-Adenosylmethioninamine + Putrescine <=> 5'-Methylthioadenosine + Spermidine (R01920, EC 2.5.1.16). Catalysed by spermidine synthase: B1H58_03270.
Step 4: 5'-Methylthioadenosine <=> 5-Methylthio-D-ribose. 5'-Methylthioadenosine + H2O <=> Adenine + 5-Methylthio-D-ribose (R01401, EC 3.2.2.9). Catalysed by adenosylhomocysteine nucleosidase: B1H58_03115.
Step 5: 5-Methylthio-D-ribose <=> S-Methyl-5-thio-D-ribose 1-phosphate. ATP + 5-Methylthio-D-ribose <=> ADP + S-Methyl-5-thio-D-ribose 1-phosphate (R04143, EC 2.7.1.100). Catalysed by 5-methylthioribose kinase: B1H58_02690.
  Alternative to steps 4-5: 5'-Methylthioadenosine <=> S-Methyl-5-thio-D-ribose 1-phosphate. 5'-Methylthioadenosine + Orthophosphate <=> Adenine + S-Methyl-5-thio-D-ribose 1-phosphate (R01402, EC 2.4.2.28). Catalysed by purine-nucleoside/S-methyl-5'-thioadenosine phosphorylase / adenosine deaminase: B1H58_10325, B1H58_11815.
Step 6: S-Methyl-5-thio-D-ribose 1-phosphate <=> S-Methyl-5-thio-D-ribulose 1-phosphate (R04420, EC 5.3.1.23). Catalysed by methylthioribose-1-phosphate isomerase: B1H58_02695.
Step 7: S-Methyl-5-thio-D-ribulose 1-phosphate <=> 2,3-Diketo-5-methylthiopentyl-1-phosphate. S-Methyl-5-thio-D-ribulose 1-phosphate <=> 2,3-Diketo-5-methylthiopentyl-1-phosphate + H2O (R07392, EC 4.2.1.109). Catalysed by methylthioribulose-1-phosphate dehydratase: B1H58_02710.
Step 8: 2,3-Diketo-5-methylthiopentyl-1-phosphate <=> 2-Hydroxy-3-keto-5-methylthiopentenyl-1-phosphate. Reaction R07393. No gene is listed for this step.
Step 9: 2-Hydroxy-3-keto-5-methylthiopentenyl-1-phosphate <=> 1,2-Dihydroxy-5-(methylthio)pent-1-en-3-one. Reaction R07394. No gene is listed for this step.
  Alternative to steps 8-9: 2,3-Diketo-5-methylthiopentyl-1-phosphate <=> 1,2-Dihydroxy-5-(methylthio)pent-1-en-3-one. 2,3-Diketo-5-methylthiopentyl-1-phosphate + H2O <=> 1,2-Dihydroxy-5-(methylthio)pent-1-en-3-one + Orthophosphate (R07395, EC 3.1.3.77). Catalysed by enolase-phosphatase E1: B1H58_02705.
Step 10: 1,2-Dihydroxy-5-(methylthio)pent-1-en-3-one <=> 4-Methylthio-2-oxobutanoic acid. 1,2-Dihydroxy-5-(methylthio)pent-1-en-3-one + Oxygen <=> 4-Methylthio-2-oxobutanoic acid + Formate (R07364, EC 1.13.11.54). Catalysed by 1,2-dihydroxy-3-keto-5-methylthiopentene dioxygenase: B1H58_02700.
Step 11: 4-Methylthio-2-oxobutanoic acid <=> L-Methionine. 4-Methylthio-2-oxobutanoic acid + L-Glutamate <=> L-Methionine + 2-Oxoglutarate (R07396, EC 2.6.1.57). Catalysed by aromatic-amino-acid transaminase: B1H58_09315.

Heme biosynthesis, plants and bacteria, glutamate => heme (module M00121, complete in this genome):
Step 1: L-Glutamate <=> L-Glutamyl-tRNA(Glu). tRNA(Glu) + L-Glutamate + ATP <=> L-Glutamyl-tRNA(Glu) + Diphosphate + AMP (R05578, EC 6.1.1.17). Catalysed by glutamyl-tRNA synthetase: gltX (B1H58_13120).
Step 2: L-Glutamyl-tRNA(Glu) <=> (S)-4-Amino-5-oxopentanoate. L-Glutamyl-tRNA(Glu) + NADPH + H+ <=> (S)-4-Amino-5-oxopentanoate + tRNA(Glu) + NADP+ (R04109, EC 1.2.1.70). Catalysed by glutamyl-tRNA reductase: B1H58_18590.
Step 3: (S)-4-Amino-5-oxopentanoate <=> 5-Aminolevulinate. 5-Aminolevulinate <=> (S)-4-Amino-5-oxopentanoate (R02272, EC 5.4.3.8). Catalysed by glutamate-1-semialdehyde 2,1-aminomutase: B1H58_03135.
Step 4: 5-Aminolevulinate <=> Porphobilinogen. 2 5-Aminolevulinate <=> Porphobilinogen + 2 H2O (R00036, EC 4.2.1.24). Catalysed by porphobilinogen synthase: B1H58_06365.
Step 5: Porphobilinogen <=> Hydroxymethylbilane. 4 Porphobilinogen + H2O <=> Hydroxymethylbilane + 4 Ammonia (R00084, EC 2.5.1.61). Catalysed by hydroxymethylbilane synthase: B1H58_08615.
Step 6: Hydroxymethylbilane <=> Uroporphyrinogen III. Hydroxymethylbilane <=> Uroporphyrinogen III + H2O (R03165, EC 4.2.1.75). Catalysed by uroporphyrinogen-III synthase: B1H58_08610.
Step 7: Uroporphyrinogen III <=> Coproporphyrinogen III. Uroporphyrinogen III <=> Coproporphyrinogen III + 4 CO2 (R03197, EC 4.1.1.37). Catalysed by uroporphyrinogen decarboxylase: B1H58_09055.
Step 8: Coproporphyrinogen III <=> Protoporphyrinogen IX. Coproporphyrinogen III + Oxygen <=> Protoporphyrinogen IX + 2 CO2 + 2 H2O (R03220, EC 1.3.3.3). Catalysed by coproporphyrinogen III oxidase: B1H58_12965. Alternatively: Coproporphyrinogen III + 2 S-Adenosyl-L-methionine <=> Protoporphyrinogen IX + 2 CO2 + 2 L-Methionine + 2 5'-Deoxyadenosine (R06895, EC 1.3.98.3). Catalysed by oxygen-independent coproporphyrinogen III oxidase: B1H58_07865.
Step 9: Protoporphyrinogen IX <=> Protoporphyrin. Protoporphyrinogen IX + 3 Quinone <=> Protoporphyrin + 3 Hydroquinone (R09489, EC 1.3.5.3). Catalysed by menaquinone-dependent protoporphyrinogen oxidase: B1H58_08845.
Step 10: Protoporphyrin <=> Heme. Protoporphyrin + Fe2+ <=> Heme + 2 H+ (R00310, EC 4.98.1.1). Catalysed by protoporphyrin/coproporphyrin ferrochelatase: B1H58_01685.

Histidine biosynthesis, PRPP => histidine (module M00026, complete in this genome):
Step 1: 5-Phospho-alpha-D-ribose 1-diphosphate <=> 1-(5-Phospho-D-ribosyl)-ATP. 1-(5-Phospho-D-ribosyl)-ATP + Diphosphate <=> ATP + 5-Phospho-alpha-D-ribose 1-diphosphate (R01071, EC 2.4.2.17). Catalysed by ATP phosphoribosyltransferase: B1H58_14645.
Step 2: 1-(5-Phospho-D-ribosyl)-ATP <=> Phosphoribosyl-AMP. 1-(5-Phospho-D-ribosyl)-ATP + H2O <=> Phosphoribosyl-AMP + Diphosphate (R04035, EC 3.6.1.31). Catalysed by phosphoribosyl-AMP cyclohydrolase / phosphoribosyl-ATP pyrophosphohydrolase: B1H58_14610.
Step 3: Phosphoribosyl-AMP <=> 5-(5-Phospho-D-ribosylaminoformimino)-1-(5-phosphoribosyl)-imidazole-4-carboxamide. Phosphoribosyl-AMP + H2O <=> 5-(5-Phospho-D-ribosylaminoformimino)-1-(5-phosphoribosyl)-imidazole-4-carboxamide (R04037, EC 3.5.4.19). Catalysed by phosphoribosyl-AMP cyclohydrolase / phosphoribosyl-ATP pyrophosphohydrolase: B1H58_14610.
Step 4: 5-(5-Phospho-D-ribosylaminoformimino)-1-(5-phosphoribosyl)-imidazole-4-carboxamide <=> N-(5'-Phospho-D-1'-ribulosylformimino)-5-amino-1-(5''-phospho-D-ribosyl)-4-imidazolecarboxamide (R04640, EC 5.3.1.16). Catalysed by phosphoribosylformimino-5-aminoimidazole carboxamide ribotide isomerase: B1H58_14620.
Step 5: N-(5'-Phospho-D-1'-ribulosylformimino)-5-amino-1-(5''-phospho-D-ribosyl)-4-imidazolecarboxamide <=> D-erythro-1-(Imidazol-4-yl)glycerol 3-phosphate. N-(5'-Phospho-D-1'-ribulosylformimino)-5-amino-1-(5''-phospho-D-ribosyl)-4-imidazolecarboxamide + L-Glutamine <=> D-erythro-1-(Imidazol-4-yl)glycerol 3-phosphate + 1-(5'-Phosphoribosyl)-5-amino-4-imidazolecarboxamide + L-Glutamate (R04558, EC 4.3.2.10). Catalysed by imidazole glycerol-phosphate synthase subunit HisF: B1H58_14615; imidazole glycerol-phosphate synthase subunit HisH: B1H58_14625.
Step 6: D-erythro-1-(Imidazol-4-yl)glycerol 3-phosphate <=> 3-(Imidazol-4-yl)-2-oxopropyl phosphate. D-erythro-1-(Imidazol-4-yl)glycerol 3-phosphate <=> 3-(Imidazol-4-yl)-2-oxopropyl phosphate + H2O (R03457, EC 4.2.1.19). Catalysed by imidazoleglycerol-phosphate dehydratase / histidinol-phosphatase: B1H58_14630.
Step 7: 3-(Imidazol-4-yl)-2-oxopropyl phosphate <=> L-Histidinol phosphate. L-Histidinol phosphate + 2-Oxoglutarate <=> 3-(Imidazol-4-yl)-2-oxopropyl phosphate + L-Glutamate (R03243, EC 2.6.1.9). Catalysed by histidinol-phosphate aminotransferase: B1H58_14635.
Step 8: L-Histidinol phosphate <=> L-Histidinol. L-Histidinol phosphate + H2O <=> L-Histidinol + Orthophosphate (R03013, EC 3.1.3.15). Catalysed by imidazoleglycerol-phosphate dehydratase / histidinol-phosphatase: B1H58_14630.
Step 9: L-Histidinol <=> L-Histidinal. L-Histidinol + NAD+ <=> L-Histidinal + NADH + H+ (R03012, EC 1.1.1.23). Catalysed by histidinol dehydrogenase: B1H58_14640.
Step 10: L-Histidinal <=> L-Histidine. L-Histidinal + H2O + NAD+ <=> L-Histidine + NADH + H+ (R01163, EC 1.1.1.23). Catalysed by histidinol dehydrogenase: B1H58_14640.

KDO2-lipid A biosynthesis, Raetz pathway, LpxL-LpxM type (module M00060, complete in this genome):
Step 1: UDP-N-acetyl-alpha-D-glucosamine <=> UDP-3-O-(3-hydroxytetradecanoyl)-N-acetylglucosamine. (3R)-3-Hydroxytetradecanoyl-[acyl-carrier protein] + UDP-N-acetyl-alpha-D-glucosamine <=> Acyl-carrier protein + UDP-3-O-(3-hydroxytetradecanoyl)-N-acetylglucosamine (R04567, EC 2.3.1.129). Catalysed by UDP-N-acetylglucosamine acyltransferase: B1H58_03015.
Step 2: UDP-3-O-(3-hydroxytetradecanoyl)-N-acetylglucosamine <=> UDP-3-O-(3-hydroxytetradecanoyl)-D-glucosamine. UDP-3-O-(3-hydroxytetradecanoyl)-N-acetylglucosamine + H2O <=> UDP-3-O-(3-hydroxytetradecanoyl)-D-glucosamine + Acetate (R04587, EC 3.5.1.108). Catalysed by UDP-3-O-[3-hydroxymyristoyl] N-acetylglucosamine deacetylase: B1H58_03495.
Step 3: UDP-3-O-(3-hydroxytetradecanoyl)-D-glucosamine <=> UDP-2,3-bis(3-hydroxytetradecanoyl)glucosamine. UDP-3-O-(3-hydroxytetradecanoyl)-D-glucosamine + (3R)-3-Hydroxytetradecanoyl-[acyl-carrier protein] <=> UDP-2,3-bis(3-hydroxytetradecanoyl)glucosamine + Acyl-carrier protein (R04550, EC 2.3.1.191). Catalysed by UDP-3-O-[3-hydroxymyristoyl] glucosamine N-acyltransferase: lpxD (B1H58_03025).
Step 4: UDP-2,3-bis(3-hydroxytetradecanoyl)glucosamine <=> Lipid X. UDP-2,3-bis(3-hydroxytetradecanoyl)glucosamine + H2O <=> UMP + Lipid X (R04549, EC 3.6.1.54). Catalysed by UDP-2,3-diacylglucosamine hydrolase: B1H58_01590.
Step 5: UDP-2,3-bis(3-hydroxytetradecanoyl)glucosamine + Lipid X <=> Lipid A disaccharide. UDP-2,3-bis(3-hydroxytetradecanoyl)glucosamine + Lipid X <=> UDP + Lipid A disaccharide (R04606, EC 2.4.1.182). Catalysed by lipid-A-disaccharide synthase: B1H58_03010.
Step 6: Lipid A disaccharide <=> 2,3,2'3'-Tetrakis(3-hydroxytetradecanoyl)-D-glucosaminyl-1,6-beta-D-glucosamine 1,4'-bisphosphate. ATP + Lipid A disaccharide <=> ADP + 2,3,2'3'-Tetrakis(3-hydroxytetradecanoyl)-D-glucosaminyl-1,6-beta-D-glucosamine 1,4'-bisphosphate (R04657, EC 2.7.1.130). Catalysed by tetraacyldisaccharide 4'-kinase: B1H58_00170.
Step 7: 2,3,2'3'-Tetrakis(3-hydroxytetradecanoyl)-D-glucosaminyl-1,6-beta-D-glucosamine 1,4'-bisphosphate <=> 3-Deoxy-D-manno-octulosonyl-lipid IV(A). 2,3,2'3'-Tetrakis(3-hydroxytetradecanoyl)-D-glucosaminyl-1,6-beta-D-glucosamine 1,4'-bisphosphate + CMP-3-deoxy-D-manno-octulosonate <=> 3-Deoxy-D-manno-octulosonyl-lipid IV(A) + CMP (R04658, EC 2.4.99.12). Catalysed by 3-deoxy-D-manno-octulosonic-acid transferase: B1H58_08060.
Step 8: 3-Deoxy-D-manno-octulosonyl-lipid IV(A) <=> KDO2-lipid IVA. 3-Deoxy-D-manno-octulosonyl-lipid IV(A) + CMP-3-deoxy-D-manno-octulosonate <=> KDO2-lipid IVA + CMP (R05074, EC 2.4.99.13). Catalysed by 3-deoxy-D-manno-octulosonic-acid transferase: B1H58_08060.
Step 9: KDO2-lipid IVA <=> Lauroyl-KDO2-lipid IV(A). Dodecanoyl-[acyl-carrier protein] + KDO2-lipid IVA <=> Lauroyl-KDO2-lipid IV(A) + Acyl-carrier protein (R05146, EC 2.3.1.241). Catalysed by Kdo2-lipid IVA lauroyltransferase/acyltransferase: B1H58_19970.
Step 10: Lauroyl-KDO2-lipid IV(A) <=> KDO2-lipid A. Tetradecanoyl-[acp] + Lauroyl-KDO2-lipid IV(A) <=> KDO2-lipid A + Acyl-carrier protein (R05075, EC 2.3.1.243). Catalysed by lauroyl-Kdo2-lipid IVA myristoyltransferase: B1H58_16070.

Glycolysis (Embden-Meyerhof pathway), glucose => pyruvate (module M00001, complete in this genome):
Step 1: alpha-D-Glucose <=> alpha-D-Glucose 6-phosphate. ATP + alpha-D-Glucose <=> ADP + alpha-D-Glucose 6-phosphate (R01786, EC 2.7.1.2). Catalysed by glucokinase: B1H58_13170.
Step 2: alpha-D-Glucose 6-phosphate <=> D-Fructose 6-phosphate. Reaction R13199 (B1H58_09145), as in step 9 of module M00004.
Step 3: D-Fructose 6-phosphate <=> D-Fructose 1,6-bisphosphate. ATP + D-Fructose 6-phosphate <=> ADP + D-Fructose 1,6-bisphosphate (R00756, EC 2.7.1.11). Catalysed by 6-phosphofructokinase 1: B1H58_08200.
Step 4: D-Fructose 1,6-bisphosphate <=> Glycerone phosphate + D-Glyceraldehyde 3-phosphate (R01068, EC 4.1.2.13). Catalysed by fructose-bisphosphate aldolase, class II: B1H58_10995; fructose-bisphosphate aldolase, class I: B1H58_14355.
Step 5: Glycerone phosphate <=> D-Glyceraldehyde 3-phosphate. D-Glyceraldehyde 3-phosphate <=> Glycerone phosphate (R01015, EC 5.3.1.1). Catalysed by triosephosphate isomerase (TIM): B1H58_08215.
Step 6: D-Glyceraldehyde 3-phosphate <=> 3-Phospho-D-glyceroyl phosphate. D-Glyceraldehyde 3-phosphate + Orthophosphate + NAD+ <=> 3-Phospho-D-glyceroyl phosphate + NADH + H+ (R01061, EC 1.2.1.12). Catalysed by glyceraldehyde 3-phosphate dehydrogenase (phosphorylating): B1H58_16630, B1H58_18665.
Step 7: 3-Phospho-D-glyceroyl phosphate <=> 3-Phospho-D-glycerate. ATP + 3-Phospho-D-glycerate <=> ADP + 3-Phospho-D-glyceroyl phosphate (R01512, EC 2.7.2.3). Catalysed by phosphoglycerate kinase: B1H58_10990.
Step 8: 3-Phospho-D-glycerate <=> 2-Phospho-D-glycerate. 2-Phospho-D-glycerate <=> 3-Phospho-D-glycerate (R01518, EC 5.4.2.11). Catalysed by 2,3-bisphosphoglycerate-dependent phosphoglycerate mutase: gpmA (B1H58_00940); 2,3-bisphosphoglycerate-dependent phosphoglycerate mutase: B1H58_03860.
Step 9: 2-Phospho-D-glycerate <=> Phosphoenolpyruvate. 2-Phospho-D-glycerate <=> Phosphoenolpyruvate + H2O (R00658, EC 4.2.1.11). Catalysed by enolase 1/2/3: B1H58_11510.
Step 10: Phosphoenolpyruvate <=> Pyruvate. ATP + Pyruvate <=> ADP + Phosphoenolpyruvate (R00200, EC 2.7.1.40). Catalysed by pyruvate kinase: B1H58_16095, B1H58_18130.

Lysine biosynthesis, succinyl-DAP pathway, aspartate => lysine (module M00016, complete in this genome):
Step 1: L-Aspartate <=> 4-Phospho-L-aspartate. ATP + L-Aspartate <=> ADP + 4-Phospho-L-aspartate (R00480, EC 2.7.2.4). Catalysed by aspartate kinase: B1H58_02425, B1H58_09135; bifunctional aspartokinase / homoserine dehydrogenase 1: B1H58_03830; bifunctional aspartokinase / homoserine dehydrogenase 2: metL (B1H58_08310).
Step 2: 4-Phospho-L-aspartate <=> L-Aspartate 4-semialdehyde. L-Aspartate 4-semialdehyde + Orthophosphate + NADP+ <=> 4-Phospho-L-aspartate + NADPH + H+ (R02291, EC 1.2.1.11). Catalysed by aspartate-semialdehyde dehydrogenase: B1H58_06115.
Step 3: L-Aspartate 4-semialdehyde <=> (2S,4S)-4-Hydroxy-2,3,4,5-tetrahydrodipicolinate. L-Aspartate 4-semialdehyde + Pyruvate <=> (2S,4S)-4-Hydroxy-2,3,4,5-tetrahydrodipicolinate + H2O (R10147, EC 4.3.3.7). Catalysed by 4-hydroxy-tetrahydrodipicolinate synthase: B1H58_03300, B1H58_12775, B1H58_18970.
Step 4: (2S,4S)-4-Hydroxy-2,3,4,5-tetrahydrodipicolinate <=> 2,3,4,5-Tetrahydrodipicolinate. 2,3,4,5-Tetrahydrodipicolinate + NAD+ + H2O <=> (2S,4S)-4-Hydroxy-2,3,4,5-tetrahydrodipicolinate + NADH + H+ (R04198, EC 1.17.1.8). Catalysed by 4-hydroxy-tetrahydrodipicolinate reductase: B1H58_03735. Alternatively: 2,3,4,5-Tetrahydrodipicolinate + NADP+ + H2O <=> (2S,4S)-4-Hydroxy-2,3,4,5-tetrahydrodipicolinate + NADPH + H+ (R04199, EC 1.17.1.8). Catalysed by 4-hydroxy-tetrahydrodipicolinate reductase: B1H58_03735.
Step 5: 2,3,4,5-Tetrahydrodipicolinate <=> N-Succinyl-2-L-amino-6-oxoheptanedioate. Succinyl-CoA + 2,3,4,5-Tetrahydrodipicolinate + H2O <=> CoA + N-Succinyl-2-L-amino-6-oxoheptanedioate (R04365, EC 2.3.1.117). Catalysed by 2,3,4,5-tetrahydropyridine-2,6-dicarboxylate N-succinyltransferase: B1H58_03090.
Step 6: N-Succinyl-2-L-amino-6-oxoheptanedioate <=> N-Succinyl-LL-2,6-diaminoheptanedioate. N-Succinyl-LL-2,6-diaminoheptanedioate + 2-Oxoglutarate <=> N-Succinyl-2-L-amino-6-oxoheptanedioate + L-Glutamate (R04475, EC 2.6.1.17). Catalysed by acetylornithine/N-succinyldiaminopimelate aminotransferase: B1H58_05825.
Step 7: N-Succinyl-LL-2,6-diaminoheptanedioate <=> LL-2,6-Diaminoheptanedioate. N-Succinyl-LL-2,6-diaminoheptanedioate + H2O <=> Succinate + LL-2,6-Diaminoheptanedioate (R02734, EC 3.5.1.18). Catalysed by succinyl-diaminopimelate desuccinylase: B1H58_12810.
Step 8: LL-2,6-Diaminoheptanedioate <=> meso-2,6-Diaminoheptanedioate (R02735, EC 5.1.1.7). Catalysed by diaminopimelate epimerase: B1H58_08655.
Step 9: meso-2,6-Diaminoheptanedioate <=> L-Lysine. meso-2,6-Diaminoheptanedioate <=> L-Lysine + CO2 (R00451, EC 4.1.1.20). Catalysed by diaminopimelate decarboxylase: B1H58_11165.

Methionine biosynthesis, aspartate => homoserine => methionine (module M00017, complete in this genome):
Step 1: L-Aspartate <=> 4-Phospho-L-aspartate. Reaction R00480 (B1H58_02425, B1H58_09135, B1H58_03830, metL), as in step 1 of module M00016.
Step 2: 4-Phospho-L-aspartate <=> L-Aspartate 4-semialdehyde. Reaction R02291 (B1H58_06115), as in step 2 of module M00016.
Step 3: L-Aspartate 4-semialdehyde <=> L-Homoserine. L-Homoserine + NAD+ <=> L-Aspartate 4-semialdehyde + NADH + H+ (R01773, EC 1.1.1.3). Catalysed by bifunctional aspartokinase / homoserine dehydrogenase 1: B1H58_03830; bifunctional aspartokinase / homoserine dehydrogenase 2: metL. Alternatively: L-Homoserine + NADP+ <=> L-Aspartate 4-semialdehyde + NADPH + H+ (R01775, EC 1.1.1.3). Catalysed by bifunctional aspartokinase / homoserine dehydrogenase 1: B1H58_03830; bifunctional aspartokinase / homoserine dehydrogenase 2: metL.
Step 4: L-Homoserine <=> O-Succinyl-L-homoserine. Succinyl-CoA + L-Homoserine <=> CoA + O-Succinyl-L-homoserine (R01777, EC 2.3.1.46). Catalysed by homoserine O-succinyltransferase/O-acetyltransferase: B1H58_09115.
Step 5: O-Succinyl-L-homoserine <=> L-Cystathionine. O-Succinyl-L-homoserine + L-Cysteine <=> L-Cystathionine + Succinate (R03260, EC 2.5.1.48). Catalysed by cystathionine gamma-synthase: B1H58_08305.
Step 6: From the product of step 3: L-Homoserine <=> O-Phospho-L-homoserine. ATP + L-Homoserine <=> ADP + O-Phospho-L-homoserine (R01771, EC 2.7.1.39). Catalysed by homoserine kinase: B1H58_03825.
Step 7: O-Phospho-L-homoserine <=> L-Cystathionine. Reaction R13363. No gene is listed for this step.
Step 8: L-Cystathionine <=> L-Homocysteine. L-Cystathionine + H2O <=> L-Homocysteine + Ammonia + Pyruvate (R01286, EC 4.4.1.13). Catalysed by cysteine-S-conjugate beta-lyase: B1H58_10575; cysteine-S-conjugate beta-lyase: B1H58_15950.
Step 9: L-Homocysteine <=> L-Methionine. 5-Methyltetrahydrofolate + L-Homocysteine <=> Tetrahydrofolate + L-Methionine (R00946, EC 2.1.1.13). Catalysed by 5-methyltetrahydrofolate--homocysteine methyltransferase: B1H58_09120. Alternatively: 5-Methyltetrahydropteroyltri-L-glutamate + L-Homocysteine <=> Tetrahydropteroyltri-L-glutamate + L-Methionine (R04405, EC 2.1.1.14). Catalysed by 5-methyltetrahydropteroyltriglutamate--homocysteine methyltransferase: B1H58_08750.

Pimeloyl-ACP biosynthesis, BioC-BioH pathway, malonyl-ACP => pimeloyl-ACP (module M00572, complete in this genome):
Step 1: Malonyl-[acyl-carrier protein] <=> Malonyl-[acp] methyl ester. S-Adenosyl-L-methionine + Malonyl-[acyl-carrier protein] <=> S-Adenosyl-L-homocysteine + Malonyl-[acp] methyl ester (R09543, EC 2.1.1.197). Catalysed by malonyl-CoA O-methyltransferase: B1H58_00850.
Step 2: Malonyl-[acp] methyl ester <=> 3-Ketoglutaryl-[acp] methyl ester. Malonyl-[acp] methyl ester + Malonyl-[acyl-carrier protein] <=> 3-Ketoglutaryl-[acp] methyl ester + CO2 + Acyl-carrier protein (R10115, EC 2.3.1.179, 2.3.1.41). Catalysed by 3-oxoacyl-[acyl-carrier-protein] synthase I: B1H58_07070, B1H58_13400; 3-oxoacyl-[acyl-carrier-protein] synthase II: B1H58_07055, B1H58_19760.
Step 3: 3-Ketoglutaryl-[acp] methyl ester <=> 3-Hydroxyglutaryl-[acp] methyl ester. 3-Ketoglutaryl-[acp] methyl ester + NADPH + H+ <=> 3-Hydroxyglutaryl-[acp] methyl ester + NADP+ (R10116, EC 1.1.1.100). Catalysed by 3-oxoacyl-[acyl-carrier protein] reductase: B1H58_03330, B1H58_07060, fabG.
Step 4: 3-Hydroxyglutaryl-[acp] methyl ester <=> Enoylglutaryl-[acp] methyl ester. 3-Hydroxyglutaryl-[acp] methyl ester <=> Enoylglutaryl-[acp] methyl ester + H2O (R10117, EC 4.2.1.59). Catalysed by 3-hydroxyacyl-[acyl-carrier-protein] dehydratase: B1H58_03020.
Step 5: Enoylglutaryl-[acp] methyl ester <=> Glutaryl-[acp] methyl ester. Enoylglutaryl-[acp] methyl ester + NADPH + H+ <=> Glutaryl-[acp] methyl ester + NADP+ (R10118, EC 1.3.1.10). Catalysed by enoyl-[acyl-carrier protein] reductase I: B1H58_17025.
Step 6: Glutaryl-[acp] methyl ester <=> 3-Ketopimeloyl-[acp] methyl ester. Glutaryl-[acp] methyl ester + Malonyl-[acyl-carrier protein] <=> 3-Ketopimeloyl-[acp] methyl ester + CO2 + Acyl-carrier protein (R10119, EC 2.3.1.179, 2.3.1.41). Catalysed by 3-oxoacyl-[acyl-carrier-protein] synthase I: B1H58_07070, B1H58_13400; 3-oxoacyl-[acyl-carrier-protein] synthase II: B1H58_07055, B1H58_19760.
Step 7: 3-Ketopimeloyl-[acp] methyl ester <=> 3-Hydroxypimeloyl-[acp] methyl ester. 3-Ketopimeloyl-[acp] methyl ester + NADPH + H+ <=> 3-Hydroxypimeloyl-[acp] methyl ester + NADP+ (R10120, EC 1.1.1.100). Catalysed by 3-oxoacyl-[acyl-carrier protein] reductase: B1H58_03330, B1H58_07060, fabG.
Step 8: 3-Hydroxypimeloyl-[acp] methyl ester <=> Enoylpimeloyl-[acp] methyl ester. 3-Hydroxypimeloyl-[acp] methyl ester <=> Enoylpimeloyl-[acp] methyl ester + H2O (R10121, EC 4.2.1.59). Catalysed by 3-hydroxyacyl-[acyl-carrier-protein] dehydratase: B1H58_03020.
Step 9: Enoylpimeloyl-[acp] methyl ester <=> Pimeloyl-[acyl-carrier protein] methyl ester. Enoylpimeloyl-[acp] methyl ester + NADPH + H+ <=> Pimeloyl-[acyl-carrier protein] methyl ester + NADP+ (R10122, EC 1.3.1.10). Catalysed by enoyl-[acyl-carrier protein] reductase I: B1H58_17025.
Step 10: Pimeloyl-[acyl-carrier protein] methyl ester <=> Pimeloyl-[acyl-carrier protein]. Pimeloyl-[acyl-carrier protein] methyl ester + H2O <=> Pimeloyl-[acyl-carrier protein] + Methanol (R09725, EC 3.1.1.85). Catalysed by pimeloyl-[acyl-carrier protein] methyl ester esterase: B1H58_06020.

Riboflavin biosynthesis, plants and bacteria, GTP => riboflavin/FMN/FAD (module M00125, complete in this genome):
Step 1: GTP <=> 2,5-Diamino-6-(5-phospho-D-ribosylamino)pyrimidin-4(3H)-one. GTP + 4 H2O <=> Formate + 2,5-Diamino-6-(5-phospho-D-ribosylamino)pyrimidin-4(3H)-one + 2 Orthophosphate (R00425, EC 3.5.4.25). Catalysed by GTP cyclohydrolase II: B1H58_16925.
Step 2: 2,5-Diamino-6-(5-phospho-D-ribosylamino)pyrimidin-4(3H)-one <=> 5-Amino-6-(5'-phosphoribosylamino)uracil. 2,5-Diamino-6-(5-phospho-D-ribosylamino)pyrimidin-4(3H)-one + H2O <=> 5-Amino-6-(5'-phosphoribosylamino)uracil + Ammonia (R03459, EC 3.5.4.26). Catalysed by diaminohydroxyphosphoribosylaminopyrimidine deaminase / 5-amino-6-(5-phosphoribosylamino)uracil reductase: B1H58_01975.
